A KEGG organism pathway
Organism: Mycolicibacterium thermoresistibile (Prokaryotes > Bacteria > Actinomycetota > Mycolicibacterium) (part 2 of 2)
Derived from the reference map by orthology, which does not show that the pathway is active here.

Reaction sequence 14:
4) (1R,6R)-6-Hydroxy-2-succinylcyclohexa-2,4-diene-1-carboxylate => 2-Succinylbenzoate. 2-Succinylbenzoate + H2O <=> (1R,6R)-6-Hydroxy-2-succinylcyclohexa-2,4-diene-1-carboxylate (R04031, EC 4.2.1.113). Catalysed by o-succinylbenzoate synthase: catB (4412656_00656), menC (4412656_02351).
5) 2-Succinylbenzoate => 2-Succinylbenzoyl-CoA. ATP + 2-Succinylbenzoate + CoA <=> AMP + Diphosphate + 2-Succinylbenzoyl-CoA (R04030, EC 6.2.1.26). Catalysed by o-succinylbenzoate---CoA ligase: fadK_4 (4412656_00637).
6) 2-Succinylbenzoyl-CoA => 1,4-Dihydroxy-2-naphthoyl-CoA. 2-Succinylbenzoyl-CoA <=> 1,4-Dihydroxy-2-naphthoyl-CoA + H2O (R07263, EC 4.1.3.36). Catalysed by naphthoate synthase: menB_1 (4412656_00640).
7) 1,4-Dihydroxy-2-naphthoyl-CoA => 1,4-Dihydroxy-2-naphthoate. 1,4-Dihydroxy-2-naphthoyl-CoA + H2O <=> 1,4-Dihydroxy-2-naphthoate + CoA (R07262, EC 3.1.2.28). Catalysed by 1,4-dihydroxy-2-naphthoyl-CoA hydrolase: 4412656_02263.
8) 1,4-Dihydroxy-2-naphthoate + all-trans-Polyprenyl diphosphate => Demethylmenaquinol. all-trans-Polyprenyl diphosphate + 1,4-Dihydroxy-2-naphthoate <=> Demethylmenaquinol + Diphosphate + CO2 (R10757, EC 2.5.1.74). Catalysed by 1,4-dihydroxy-2-naphthoate polyprenyltransferase: menA (4412656_00632).
9) Demethylmenaquinol => Menaquinol. Demethylmenaquinol + S-Adenosyl-L-methionine <=> Menaquinol + S-Adenosyl-L-homocysteine (R09736, EC 2.1.1.163). Catalysed by demethylmenaquinone methyltransferase / 2-methoxy-6-polyprenyl-1,4-benzoquinol methylase: ubiE_1 (4412656_00676).

Reaction sequence 15 (genes listed for only part of it):
1) GTP => 2,5-Diamino-6-(5-phospho-D-ribosylamino)pyrimidin-4(3H)-one. Reaction R00425 (ribBA_2, ribA), as in step 1 of reaction sequence 13.
2) 2,5-Diamino-6-(5-phospho-D-ribosylamino)pyrimidin-4(3H)-one => Dihydroneopterin phosphate. Reaction R11072. No gene is listed for this step.
3) Dihydroneopterin phosphate => 7,8-Dihydroneopterin. Reaction R04621. No gene is listed for this step.
4) 7,8-Dihydroneopterin => 6-(Hydroxymethyl)-7,8-dihydropterin. 7,8-Dihydroneopterin <=> Glycolaldehyde + 6-(Hydroxymethyl)-7,8-dihydropterin (R03504, EC 4.1.2.25). Catalysed by 7,8-dihydroneopterin aldolase/epimerase/oxygenase: folB (4412656_04141).
5) 6-(Hydroxymethyl)-7,8-dihydropterin => 6-Hydroxymethyl-7,8-dihydropterin diphosphate. ATP + 6-(Hydroxymethyl)-7,8-dihydropterin <=> AMP + 6-Hydroxymethyl-7,8-dihydropterin diphosphate (R03503, EC 2.7.6.3). Catalysed by 2-amino-4-hydroxy-6-hydroxymethyldihydropteridine diphosphokinase: sulD (4412656_04140).
6) From the product of step 4: 6-(Hydroxymethyl)-7,8-dihydropterin => Dihydropteroate. 6-(Hydroxymethyl)-7,8-dihydropterin + 4-Aminobenzoate <=> Dihydropteroate + H2O (R03066, EC 2.5.1.15). Catalysed by dihydropteroate synthase: folP1 (4412656_04142).
7) From the product of step 5: 6-Hydroxymethyl-7,8-dihydropterin diphosphate => Dihydropteroate. 6-Hydroxymethyl-7,8-dihydropterin diphosphate + 4-Aminobenzoate <=> Diphosphate + Dihydropteroate (R03067, EC 2.5.1.15). Catalysed by dihydropteroate synthase: folP1.
8) Dihydropteroate => Dihydrofolate. ATP + Dihydropteroate + L-Glutamate <=> ADP + Orthophosphate + Dihydrofolate (R02237, EC 6.3.2.12, 6.3.2.17). Catalysed by dihydrofolate synthase / folylpolyglutamate synthase: fgs (4412656_02862).
9) Dihydrofolate <=> Tetrahydrofolate. Tetrahydrofolate + NAD+ <=> Dihydrofolate + NADH + H+ (R00936, EC 1.5.1.3). Catalysed by dihydrofolate reductase: folA (4412656_01725). Alternatively: Tetrahydrofolate + NADP+ <=> Dihydrofolate + NADPH + H+ (R00939, EC 1.5.1.3). Catalysed by dihydrofolate reductase: folA.

Reaction sequence 16 (genes listed for only part of it):
1) GTP => (8S)-3',8-Cyclo-7,8-dihydroguanosine 5'-triphosphate. GTP + S-Adenosyl-L-methionine + Reduced acceptor <=> (8S)-3',8-Cyclo-7,8-dihydroguanosine 5'-triphosphate + 5'-Deoxyadenosine + L-Methionine + Acceptor (R09394, EC 4.1.99.22). Catalysed by GTP 3',8-cyclase: moaA_2 (4412656_03878).
2) (8S)-3',8-Cyclo-7,8-dihydroguanosine 5'-triphosphate => Precursor Z. (8S)-3',8-Cyclo-7,8-dihydroguanosine 5'-triphosphate + H2O <=> Precursor Z + Diphosphate (R11372, EC 4.6.1.17). Catalysed by cyclic pyranopterin monophosphate synthase: moaC (4412656_03884).
3) Precursor Z => Molybdopterin. Precursor Z + 2 Thiocarboxy-[sulfur-carrier protein] <=> Molybdopterin + 2 Sulfur-carrier protein (R09395, EC 2.8.1.12). Catalysed by molybdopterin synthase catalytic subunit: moaE2 (4412656_03882).
4) Molybdopterin => Adenylated molybdopterin. Reaction R09726. No gene is listed for this step.
5) Adenylated molybdopterin => Molybdoenzyme molybdenum cofactor. Adenylated molybdopterin + Molybdate <=> Molybdoenzyme molybdenum cofactor + AMP + H2O (R09735, EC 2.10.1.1). Catalysed by molybdopterin molybdotransferase: moeA_1 (4412656_00529), moeA_2 (4412656_03677).

Reaction sequence 17 (genes listed for only part of it):
1) Tetrahydrofolate => 5,10-Methylenetetrahydrofolate. 5,10-Methylenetetrahydrofolate + Glycine + H2O <=> Tetrahydrofolate + L-Serine (R00945, EC 2.1.2.1). Catalysed by glycine hydroxymethyltransferase: glyA (4412656_03567).
2) 5,10-Methylenetetrahydrofolate <=> 5,10-Methenyltetrahydrofolate. 5,10-Methylenetetrahydrofolate + NADP+ <=> 5,10-Methenyltetrahydrofolate + NADPH (R01220, EC 1.5.1.5). Catalysed by methylenetetrahydrofolate dehydrogenase (NADP+) / methenyltetrahydrofolate cyclohydrolase: folD (4412656_01091).
3) 5,10-Methenyltetrahydrofolate <=> 10-Formyltetrahydrofolate. 5,10-Methenyltetrahydrofolate + H2O <=> 10-Formyltetrahydrofolate + H+ (R01655, EC 3.5.4.9). Catalysed by methylenetetrahydrofolate dehydrogenase (NADP+) / methenyltetrahydrofolate cyclohydrolase: folD.
4) 10-Formyltetrahydrofolate => Tetrahydrofolate. Reaction R00943. No gene is listed for this step.

Reaction sequence 18 (genes listed for only part of it):
1) Glycine + NAD+ => ADP-5-ethyl-4-methylthiazole-2-carboxylate. Reaction R12026. No gene is listed for this step.
2) ADP-5-ethyl-4-methylthiazole-2-carboxylate => 2-(2-Carboxy-4-methylthiazol-5-yl)ethyl phosphate. Reaction R10711. No gene is listed for this step.
3) New starting compound: Aminoimidazole ribotide => 4-Amino-2-methyl-5-(phosphooxymethyl)pyrimidine. Reaction R03472. No gene is listed for this step.
4) 4-Amino-2-methyl-5-(phosphooxymethyl)pyrimidine => 4-Amino-5-hydroxymethyl-2-methylpyrimidine diphosphate. ATP + 4-Amino-2-methyl-5-(phosphooxymethyl)pyrimidine <=> ADP + 4-Amino-5-hydroxymethyl-2-methylpyrimidine diphosphate (R04509, EC 2.7.4.7). Catalysed by hydroxymethylpyrimidine/phosphomethylpyrimidine kinase: thiD (4412656_00506).
5) 4-Amino-5-hydroxymethyl-2-methylpyrimidine diphosphate + 2-(2-Carboxy-4-methylthiazol-5-yl)ethyl phosphate => Thiamin monophosphate. 4-Amino-5-hydroxymethyl-2-methylpyrimidine diphosphate + 2-(2-Carboxy-4-methylthiazol-5-yl)ethyl phosphate <=> Thiamin monophosphate + Diphosphate + CO2 (R10712, EC 2.5.1.3). Catalysed by thiamine-phosphate pyrophosphorylase: thiE (4412656_00490).
6) Thiamin monophosphate => Thiamin diphosphate. ATP + Thiamin monophosphate <=> ADP + Thiamin diphosphate (R00617, EC 2.7.4.16). Catalysed by thiamine-monophosphate kinase: thiL (4412656_01569).

Further reactions:
  Cobalt-sirohydrochlorin => Cobalt-factor III. Cobalt-sirohydrochlorin + S-Adenosyl-L-methionine <=> Cobalt-factor III + S-Adenosyl-L-homocysteine (R05808, EC 2.1.1.151). Catalysed by precorrin-2 C20-methyltransferase / precorrin-3B C17-methyltransferase: cobI_1.
  Cobalt-precorrin 4 => Cobalt-precorrin 5A. Cobalt-precorrin 4 + S-Adenosyl-L-methionine <=> Cobalt-precorrin 5A + S-Adenosyl-L-homocysteine (R05810, EC 2.1.1.271). Catalysed by precorrin-4/cobalt-precorrin-4 C11-methyltransferase: cobM.
  Cobalt-precorrin 6 => Cobalt-dihydro-precorrin 6. Cobalt-precorrin 6 + NADH + H+ <=> Cobalt-dihydro-precorrin 6 + NAD+ (R05812, EC 1.3.1.106). Catalysed by precorrin-6A/cobalt-precorrin-6A reductase: cobK.
  Cobalt-dihydro-precorrin 6 => Cobalt-precorrin 7. Cobalt-dihydro-precorrin 6 + S-Adenosyl-L-methionine <=> Cobalt-precorrin 7 + S-Adenosyl-L-homocysteine + CO2 (R07774, EC 2.1.1.196). Catalysed by precorrin-6B C5,15-methyltransferase / cobalt-precorrin-6B C5,C15-methyltransferase: cobL.
  Cobalt-precorrin 7 => Cobalt-precorrin 8. Cobalt-precorrin 7 + S-Adenosyl-L-methionine <=> Cobalt-precorrin 8 + S-Adenosyl-L-homocysteine (R07775, EC 2.1.1.289). Catalysed by precorrin-6B C5,15-methyltransferase / cobalt-precorrin-6B C5,C15-methyltransferase: cobL.
  Cobalt-precorrin 8 <=> Cobyrinate (R05814, EC 5.4.99.60). Catalysed by precorrin-8X/cobalt-precorrin-8 methylmutase: cobH.
  Cobyrinate => Cob(II)yrinate a,c diamide. Cobyrinate + 2 L-Glutamine + 2 ATP + 2 H2O <=> Cob(II)yrinate a,c diamide + 2 L-Glutamate + 2 ADP + 2 Orthophosphate (R05815, EC 6.3.5.11). Catalysed by cobyrinic acid a,c-diamide synthase: cobB_1.
  3-Ketoglutaryl-[acp] methyl ester => 3-Hydroxyglutaryl-[acp] methyl ester. 3-Ketoglutaryl-[acp] methyl ester + NADPH + H+ <=> 3-Hydroxyglutaryl-[acp] methyl ester + NADP+ (R10116, EC 1.1.1.100). Catalysed by 3-oxoacyl-[acyl-carrier protein] reductase: fabG4 (4412656_00258), fabG_2 (4412656_00394), fabG_10 (4412656_01413), fabG_18 (4412656_03070), fabG_19 (4412656_03085), fabG_24 (4412656_03540), fabG_25 (4412656_03749), fabG_26 (4412656_03754).
  3-Ketopimeloyl-[acp] methyl ester => 3-Hydroxypimeloyl-[acp] methyl ester. 3-Ketopimeloyl-[acp] methyl ester + NADPH + H+ <=> 3-Hydroxypimeloyl-[acp] methyl ester + NADP+ (R10120, EC 1.1.1.100). Catalysed by 3-oxoacyl-[acyl-carrier protein] reductase: fabG4, fabG_2, fabG_10, fabG_18, fabG_19, fabG_24, fabG_25, fabG_26.
  1-Deoxy-D-xylulose 5-phosphate + Iminoglycine + Thiocarboxy-[sulfur-carrier protein] => 2-[(2R,5Z)-2-Carboxy-4-methylthiazol-5(2H)-ylidene]ethyl phosphate. 1-Deoxy-D-xylulose 5-phosphate + Iminoglycine + Thiocarboxy-[sulfur-carrier protein] <=> 2-[(2R,5Z)-2-Carboxy-4-methylthiazol-5(2H)-ylidene]ethyl phosphate + Sulfur-carrier protein + 2 H2O (R10247, EC 2.8.1.10). Catalysed by thiazole synthase: thiG (4412656_00493).
  2-Methoxy-6-all-trans-polyprenyl-1,4-benzoquinol => 5-Methoxy-2-methyl-3-(all-trans-polyprenyl)benzene-1,4-diol. S-Adenosyl-L-methionine + 2-Methoxy-6-all-trans-polyprenyl-1,4-benzoquinol <=> S-Adenosyl-L-homocysteine + 5-Methoxy-2-methyl-3-(all-trans-polyprenyl)benzene-1,4-diol (R09737, EC 2.1.1.201). Catalysed by demethylmenaquinone methyltransferase / 2-methoxy-6-polyprenyl-1,4-benzoquinol methylase: ubiE_1.
  D-Fructose 6-phosphate => D-Mannose 6-phosphate. D-Mannose 6-phosphate <=> D-Fructose 6-phosphate (R00772, EC 5.3.1.8). Catalysed by mannose-6-phosphate isomerase: manA (4412656_01192).
  D-Mannose 1-phosphate => GDP-mannose. GTP + D-Mannose 1-phosphate <=> Diphosphate + GDP-mannose (R00885, EC 2.7.7.13). Catalysed by mannose-1-phosphate guanylyltransferase: glgC_1 (4412656_01184).
  D-Glucose 1-phosphate => UDP-glucose. UTP + D-Glucose 1-phosphate <=> Diphosphate + UDP-glucose (R00289, EC 2.7.7.9). Catalysed by UTP--glucose-1-phosphate uridylyltransferase: gtaB (4412656_03678).
  UDP-glucose => UDP-glucuronate. UDP-glucose + H2O + 2 NAD+ <=> UDP-glucuronate + 2 NADH + 2 H+ (R00286, EC 1.1.1.22). Catalysed by UDPglucose 6-dehydrogenase: ywqF (4412656_00339).
  L-Gulonate => L-Gulono-1,4-lactone. L-Gulono-1,4-lactone + H2O <=> L-Gulonate (R02933, EC 3.1.1.17). Catalysed by gluconolactonase: 4412656_03729.
  2-Oxo-3-hydroxy-4-phosphobutanoate <=> O-Phospho-4-hydroxy-L-threonine. O-Phospho-4-hydroxy-L-threonine + 2-Oxoglutarate <=> 2-Oxo-3-hydroxy-4-phosphobutanoate + L-Glutamate (R05085, EC 2.6.1.52). Catalysed by phosphoserine aminotransferase: serC (4412656_03865).
  Pyridoxine phosphate => Pyridoxal phosphate. Pyridoxine phosphate + Oxygen <=> Hydrogen peroxide + Pyridoxal phosphate (R00278, EC 1.4.3.5). Catalysed by pyridoxamine 5'-phosphate oxidase: pdxH (4412656_03860).
  L-Glutamine => Carbamoyl phosphate. 2 ATP + L-Glutamine + HCO3- + H2O <=> 2 ADP + Orthophosphate + L-Glutamate + Carbamoyl phosphate (R00575, EC 6.3.5.5). Catalysed by carbamoyl-phosphate synthase large subunit: carB (4412656_02578); carbamoyl-phosphate synthase small subunit: carA (4412656_02579).
  Carbamoyl phosphate => N-Carbamoyl-L-aspartate. Carbamoyl phosphate + L-Aspartate <=> Orthophosphate + N-Carbamoyl-L-aspartate (R01397, EC 2.1.3.2). Catalysed by aspartate carbamoyltransferase catalytic subunit: pyrB (4412656_02582).
  N-Carbamoyl-L-aspartate => (S)-Dihydroorotate. (S)-Dihydroorotate + H2O <=> N-Carbamoyl-L-aspartate (R01993, EC 3.5.2.3). Catalysed by dihydroorotase: pyrC (4412656_02581).
  (S)-Dihydroorotate => Orotate. (S)-Dihydroorotate + Quinone <=> Orotate + Hydroquinone (R01868, EC 1.3.5.2). Catalysed by dihydroorotate dehydrogenase: pyrD (4412656_01901).
  Orotidine 5'-phosphate => UMP. Orotidine 5'-phosphate <=> UMP + CO2 (R00965, EC 4.1.1.23). Catalysed by orotidine-5'-phosphate decarboxylase: 4412656_02577.
  (2S)-2-Phospholactate => (2S)-Lactyl-2-diphospho-5'-guanosine. (2S)-2-Phospholactate + GTP <=> (2S)-Lactyl-2-diphospho-5'-guanosine + Diphosphate (R09397, EC 2.7.7.68). Catalysed by 2-phospho-L-lactate/phosphoenolpyruvate guanylyltransferase: cofC (4412656_01564).
  (2S)-Lactyl-2-diphospho-5'-guanosine + 7,8-Didemethyl-8-hydroxy-5-deazariboflavin => Coenzyme F420-0. 7,8-Didemethyl-8-hydroxy-5-deazariboflavin + (2S)-Lactyl-2-diphospho-5'-guanosine <=> Coenzyme F420-0 + GMP (R09398, EC 2.7.8.28). Catalysed by LPPG:FO 2-phospho-L-lactate transferase: cofD (4412656_01187).
  3-Aminopropanal => beta-Alanine. 3-Aminopropanal + NAD+ + H2O <=> beta-Alanine + NADH + H+ (R00904, EC 1.2.1.3). Catalysed by aldehyde dehydrogenase (NAD+): calB_1 (4412656_00126), 4412656_00234, calB_2 (4412656_00421), 4412656_00732, aldA_1 (4412656_00744), 4412656_00804, aldA_2 (4412656_01271), 4412656_01439, 4412656_01646, aldA_2 (4412656_02174), aldA_3 (4412656_02486), 4412656_02917, 4412656_03012, aldA_4 (4412656_03209), betB (4412656_03233), 4412656_03239, 4412656_03345, 4412656_03820, aldA_5 (4412656_03984).
  8-Amino-7-(carboxyamino)nonanoate => Dethiobiotin. 8-Amino-7-(carboxyamino)nonanoate + ATP <=> Dethiobiotin + ADP + Orthophosphate (R12934, EC 6.3.3.3). Catalysed by dethiobiotin synthetase: bioD.
  L-Glutamate => gamma-L-Glutamyl-L-cysteine. ATP + L-Glutamate + L-Cysteine <=> ADP + Orthophosphate + gamma-L-Glutamyl-L-cysteine (R00894, EC 6.3.2.2). Catalysed by glutamate---cysteine ligase: gshA (4412656_04309).
  D-Ribose 5-phosphate + D-Glyceraldehyde 3-phosphate + L-Glutamine => Pyridoxal phosphate. D-Ribose 5-phosphate + D-Glyceraldehyde 3-phosphate + L-Glutamine <=> Pyridoxal phosphate + L-Glutamate + 3 H2O + Orthophosphate (R10089, EC 4.3.3.6). Catalysed by pyridoxal 5'-phosphate synthase pdxS subunit: pdxS (4412656_02661); pyridoxal 5'-phosphate synthase pdxT subunit: pdxT (4412656_02659).
  Chorismate => 4-Amino-4-deoxychorismate. Chorismate + L-Glutamine <=> 4-Amino-4-deoxychorismate + L-Glutamate (R01716, EC 2.6.1.85). Catalysed by para-aminobenzoate synthetase component II: trpG (4412656_00017), 4412656_02535; para-aminobenzoate synthetase component I: pabB (4412656_03659).
  4-Amino-4-deoxychorismate => 4-Aminobenzoate. 4-Amino-4-deoxychorismate <=> 4-Aminobenzoate + Pyruvate (R05553, EC 4.1.3.38). Catalysed by 4-amino-4-deoxychorismate lyase: 4412656_03937.
  Phylloquinone => Phylloquinol. Phylloquinone + NADH + H+ <=> Phylloquinol + NAD+ (R03816, EC 1.6.5.2). Catalysed by NAD(P)H dehydrogenase (quinone): wrbA (4412656_01921).
  Heme => Heme O. Heme + H2O + trans,trans-Farnesyl diphosphate <=> Heme O + Diphosphate (R07411, EC 2.5.1.141). Catalysed by heme o synthase: ctaB (4412656_02514).
  Heme O => Heme A. Heme O + H2O + 2 Acceptor <=> Heme A + 2 Reduced acceptor (R07412, EC 1.17.99.9). Catalysed by heme a synthase: ctaA (4412656_02505).
  GTP => 7,8-Dihydroneopterin 3'-triphosphate. GTP + H2O <=> 7,8-Dihydroneopterin 3'-triphosphate + Formate (R00424, EC 3.5.4.16). Catalysed by GTP cyclohydrolase IA: folE (4412656_04143).
  4-Methyl-5-(2-phosphooxyethyl)thiazole + 4-Amino-5-hydroxymethyl-2-methylpyrimidine diphosphate => Thiamin monophosphate. 4-Amino-5-hydroxymethyl-2-methylpyrimidine diphosphate + 4-Methyl-5-(2-phosphooxyethyl)thiazole <=> Diphosphate + Thiamin monophosphate (R03223, EC 2.5.1.3). Catalysed by thiamine-phosphate pyrophosphorylase: thiE.
  Menaquinone => Menaquinol. Menaquinone + H+ + NADH <=> Menaquinol + NAD+ (R02964, EC 1.6.5.2). Catalysed by NAD(P)H dehydrogenase (quinone): wrbA.
  NAD+ => NADP+. ATP + NAD+ <=> ADP + NADP+ (R00104, EC 2.7.1.23). Catalysed by NAD+ kinase: ppnK (4412656_02132).
  Dihydrofolate <=> Folate. Dihydrofolate + NAD+ <=> Folate + NADH + H+ (R02235, EC 1.5.1.3). Catalysed by dihydrofolate reductase: folA.
  Folate => Tetrahydrofolate. Tetrahydrofolate + 2 NAD+ <=> Folate + 2 NADH + 2 H+ (R00937, EC 1.5.1.3). Catalysed by dihydrofolate reductase: folA.
  Tetrahydrofolate <=> THF-L-glutamate. ATP + Tetrahydrofolate + L-Glutamate <=> ADP + Orthophosphate + THF-L-glutamate (R00942, EC 6.3.2.17). Catalysed by dihydrofolate synthase / folylpolyglutamate synthase: fgs.
  Folate => Tetrahydrofolate. Tetrahydrofolate + 2 NADP+ <=> Folate + 2 NADPH + 2 H+ (R00940, EC 1.5.1.3). Catalysed by dihydrofolate reductase: folA.
  Dihydrofolate <=> Folate. Dihydrofolate + NADP+ <=> Folate + NADPH + H+ (R02236, EC 1.5.1.3). Catalysed by dihydrofolate reductase: folA.
  Thiamine => 5-(2-Hydroxyethyl)-4-methylthiazole + 4-Amino-5-hydroxymethyl-2-methylpyrimidine. Thiamine + H2O <=> 4-Amino-5-hydroxymethyl-2-methylpyrimidine + 5-(2-Hydroxyethyl)-4-methylthiazole + H+ (R02133, EC 3.5.99.2). Catalysed by thiaminase (transcriptional activator TenA): tenA (4412656_02365).
  4-Amino-5-hydroxymethyl-2-methylpyrimidine => 4-Amino-2-methyl-5-(phosphooxymethyl)pyrimidine. ATP + 4-Amino-5-hydroxymethyl-2-methylpyrimidine <=> ADP + 4-Amino-2-methyl-5-(phosphooxymethyl)pyrimidine (R03471, EC 2.7.1.49). Catalysed by hydroxymethylpyrimidine/phosphomethylpyrimidine kinase: thiD.
  Enzyme N6-(dihydrolipoyl)lysine <=> Enzyme N6-(lipoyl)lysine. Enzyme N6-(dihydrolipoyl)lysine + NAD+ <=> Enzyme N6-(lipoyl)lysine + NADH + H+ (R07618, EC 1.8.1.4). Catalysed by dihydrolipoyl dehydrogenase: lpd (4412656_00559).
  L-Methionine => S-Adenosyl-L-methionine. Orthophosphate + Diphosphate + S-Adenosyl-L-methionine <=> ATP + L-Methionine + H2O (R00177, EC 2.5.1.6). Catalysed by S-adenosylmethionine synthetase: metK (4412656_02571).
  Nicotinamide => Nicotinate. Nicotinamide + H2O <=> Nicotinate + Ammonia (R01268, EC 3.5.1.19). Catalysed by nicotinamidase/pyrazinamidase: pncA (4412656_04500).
  Nicotinate => Nicotinate D-ribonucleotide. Nicotinate D-ribonucleotide + Diphosphate + ADP + Orthophosphate <=> Nicotinate + 5-Phospho-alpha-D-ribose 1-diphosphate + ATP + H2O + H+ (R01724, EC 6.3.4.21). Catalysed by nicotinate phosphoribosyltransferase: pncB (4412656_03145).
  Cob(I)alamin => Cobamide coenzyme. ATP + Cob(I)alamin <=> Triphosphate + Cobamide coenzyme (R01492, EC 2.5.1.17). Catalysed by cob(I)alamin adenosyltransferase: 4412656_03165; cob(I)alamin adenosyltransferase: btuR.
  L-Cysteine => [Enzyme]-S-sulfanylcysteine. [Enzyme]-cysteine + L-Cysteine <=> [Enzyme]-S-sulfanylcysteine + L-Alanine (R07460, EC 2.8.1.7). Catalysed by cysteine desulfurase: iscS (4412656_01516).
  Reduced FMN => Dimethylbenzimidazole. Reduced FMN + Oxygen <=> Dimethylbenzimidazole + D-Erythrose 4-phosphate + H2O (R09083, EC 1.13.11.79). Catalysed by 5,6-dimethylbenzimidazole synthase: drgA_2 (4412656_04105).
  7,8-Dihydrobiopterin => Tetrahydrobiopterin. Tetrahydrobiopterin + NADP+ <=> 7,8-Dihydrobiopterin + NADPH + H+ (R11765, EC 1.5.1.3). Catalysed by dihydrofolate reductase: folA.
  THF-polyglutamate <=> THF-polyglutamate. ATP + THF-polyglutamate(n) + L-Glutamate <=> ADP + Orthophosphate + THF-polyglutamate(n+1) (R04241, EC 6.3.2.17). Catalysed by dihydrofolate synthase / folylpolyglutamate synthase: fgs.

This pathway is Biosynthesis of cofactors - Mycolicibacterium thermoresistibile.
KEGG pathway mthn01240

Modules complete in this genome:
  Adenine ribonucleotide biosynthesis, IMP => ADP,ATP (M00049)
  Pyrimidine ribonucleotide biosynthesis, UMP => UDP/UTP,CDP/CTP (M00052)
  NAD biosynthesis, aspartate => quinolinate => NAD (M00115)
  Pantothenate biosynthesis, valine/L-aspartate => pantothenate (M00119)
  Coenzyme A biosynthesis, pantothenate => CoA (M00120)
  Cobalamin biosynthesis, cobyrinate a,c-diamide => cobalamin (M00122)
  Biotin biosynthesis, pimeloyl-ACP/CoA => biotin (M00123)
  Siroheme biosynthesis, glutamyl-tRNA => siroheme (M00846)
  Lipoic acid biosynthesis, plants and bacteria, octanoyl-ACP => dihydrolipoyl-E2/H (M00881)
  Heme biosynthesis, bacteria, glutamyl-tRNA => coproporphyrin III => heme (M00926)
  Pyridoxal phosphate biosynthesis, R5P + glyceraldehyde-3P + glutamine => pyridoxal-P (M00916)
